Limonene and pinene degradation in Rhodospirillum rubrum F11
Subsystem of Path2Models BMID000000142546, a genome-scale metabolic model of Rhodospirillum rubrum F11. It holds 2 reactions and 2 genes.
The model assigns no subsystems; reactions are grouped by the KEGG pathway of their KEGG reaction, so a group may be only a fragment of its pathway. Arrows are two-way because the pipeline did not curate directions.

1. trans-2-Methyl-5-isopropylhexa-2,5-dienoyl-CoA hydro-lyase, EC 4.2.1.17
   3-Hydroxy-2,6-dimethyl-5-methylene-heptanoyl-CoA ⇌ trans-2-Methyl-5-isopropylhexa-2,5-dienoyl-CoA + H2O  (intracellular)
   Genes: F11_09430 or F11_19440

2. cis-2-Methyl-5-isopropylhexa-2,5-dienoyl-CoA hydro-lyase, EC 4.2.1.17
   3-Hydroxy-2,6-dimethyl-5-methylene-heptanoyl-CoA ⇌ cis-2-Methyl-5-isopropylhexa-2,5-dienoyl-CoA + H2O  (intracellular)
   Genes: F11_09430 or F11_19440

Genes: F11_09430, F11_19440